Pathway: Degradation of aromatic compounds - Campylobacter jejuni subsp. jejuni ICDCCJ07001
KEGG pathway cjn01220
Organism: Campylobacter jejuni subsp. jejuni ICDCCJ07001 (Prokaryotes > Bacteria > Campylobacterota > Campylobacter)
Derived from the reference map by orthology, which does not show that the pathway is active here.
Class: Pathway map

Reactions
* 2-Carboxy-2,5-dihydro-5-oxofuran-2-acetate => 2-Oxo-2,3-dihydrofuran-5-acetate. 2-Carboxy-2,5-dihydro-5-oxofuran-2-acetate <=> 2-Oxo-2,3-dihydrofuran-5-acetate + CO2 (R03470, EC 4.1.1.44). Catalysed by 4-carboxymuconolactone decarboxylase: ICDCCJ07001_1471.
* Phenol => 4-Hydroxybenzoate. 4-Hydroxybenzoate <=> Phenol + CO2 (R01238, EC 4.1.1.61). Catalysed by flavin prenyltransferase: ICDCCJ07001_740.
